S-Adenosyl-L-Methionine Biosynthesis (SMP0449824)

Organism: Escherichia coli DH1
Category: Metabolite Pathway / Metabolic
Propagated by homology from SMP0000857

Summary
S-adenosyl-L-methionine biosynthesis(SAM) is synthesized in the cytosol of the cell from L-methionine and ATP. This reaction is catalyzed by methionine adenosyltransferase. L methione is taken up from the environment through a complex reaction coupled transport and then proceeds too synthesize the s adenosylmethionine through a adenosylmethionine synthase. S-adenosylmethionine then interacts with a hydrogen ion through an adenosylmethionine decarboxylase resulting in a carbon dioxide and a S-adenosyl 3-methioninamine. This compound interacts with a putrescine through a spermidine synthase resulting in a spermidine, a hydrogen ion and a S-methyl-5'-thioadenosine. The latter compound is degraded by interacting with a water molecule through a 5' methylthioadenosine nucleosidase resulting in an adenine and a S-methylthioribose which is then release into the environment

References
PMID 3316212, PMID 8202364, PMID 9278503, PMID 2666401, PMID 3526348, PMID 9524204, PMID 8941345, PMID 2157212, PMID 8077207, PMID 9097039, PMID 6094561, PMID 8231813, PMID 16738553, PMID 7904973, PMID 12169620, PMID 1459951